# Taurine and hypotaurine metabolism - Mycobacterium tuberculosis CCDC5079
KEGG pathway mte00430
Organism: Mycobacterium tuberculosis CCDC5079 (Prokaryotes > Bacteria > Actinomycetota > Mycobacterium)
Derived from the reference map by orthology, which does not show that the pathway is active here.
Class: Metabolism > Metabolism of other amino acids

[Phosphate acetyltransferase-acetate kinase pathway, acetyl-CoA => acetate (module M00579, complete in this genome)]
1. Acetyl-CoA <=> Acetyl phosphate. Acetyl-CoA + Orthophosphate <=> CoA + Acetyl phosphate (R00230, EC 2.3.1.8). Catalysed by phosphate acetyltransferase: CCDC5079_0382.
2. Acetyl phosphate <=> Acetate. ATP + Acetate <=> ADP + Acetyl phosphate (R00315, EC 2.7.2.1). Catalysed by acetate kinase: CCDC5079_0383.

[Further reactions]
L-Cysteate => Taurine. L-Cysteate <=> Taurine + CO2 (R01682, EC 4.1.1.15). Catalysed by glutamate decarboxylase: CCDC5079_3178.
L-Glutamate => 2-Oxoglutarate. L-Glutamate + NAD+ + H2O <=> 2-Oxoglutarate + Ammonia + NADH + H+ (R00243, EC 1.4.1.2). Catalysed by glutamate dehydrogenase: CCDC5079_2285.
Taurine => 5-L-Glutamyl-taurine. (5-L-Glutamyl)-peptide + Taurine <=> Peptide + 5-L-Glutamyl-taurine (R01687, EC 2.3.2.2). Catalysed by gamma-glutamyltranspeptidase / glutathione hydrolase: CCDC5079_0715, CCDC5079_2214.
L-Alanine <=> Pyruvate. L-Alanine + NAD+ + H2O <=> Pyruvate + Ammonia + NADH + H+ (R00396, EC 1.4.1.1). Catalysed by alanine dehydrogenase: CCDC5079_2550.
3-Sulfino-L-alanine => Hypotaurine. 3-Sulfino-L-alanine <=> Hypotaurine + CO2 (R02466, EC 4.1.1.15). Catalysed by glutamate decarboxylase: CCDC5079_3178.

[Compounds on the reference map, across all species]
Pyruvate; Acetyl-CoA; L-Glutamate; 2-Oxoglutarate; Acetate; L-Alanine; Acetaldehyde; Sulfite; L-Cysteine; Acetyl phosphate; Taurine; L-Cysteate; Hypotaurine; Sulfoacetaldehyde; 3-Sulfino-L-alanine; Cysteamine; Taurocyamine; N-Phosphotaurocyamine; Taurocholate; 2-Hydroxyethanesulfonate; 5-L-Glutamyl-taurine; Aminoacetaldehyde; Sulfoacetate; Sulfoacetyl-CoA

[Modules complete in this genome]
Phosphate acetyltransferase-acetate kinase pathway, acetyl-CoA => acetate (M00579)

[Related pathways]
Cysteine and methionine metabolism; Cyanoamino acid metabolism; Glutathione metabolism; Pyruvate metabolism; Sulfur metabolism
